Zeatin biosynthesis in Klebsiella pneumoniae subsp pneumoniae Ecl8
Subsystem of AGORA2 Klebsiella pneumoniae subsp pneumoniae Ecl8, a genome-scale metabolic model of Klebsiella pneumoniae subsp pneumoniae Ecl8, version 2.01. It holds 3 reactions and 4 genes.
Reactions are grouped by the subsystem they have in other AGORA2 strains.

1. 2-Isopentenyl-diphosphate:ATP delta2-isopentenyltransferase (2IPDPIPT)
   ATP + Dimethylallyl diphosphate + H+ <=> Isopentenyladenosine-5-triphosphate + Diphosphate  (cytoplasm)
   Genes: BN373_RS03845 or WP_002918371.1

2. O-Acetyl-L-serine acetate-lyase (adding N6-substituted adenine) (ASAL)
   O-Acetyl-L-serine + trans-Zeatin <=> Acetate + H+ + Lupinate  (cytoplasm)
   Genes: WP_004898885.1 or WP_004223705.1

3. 2-Isopentenyl-diphosphate:ADP delta2-isopentenyltransferase (IPDPIPT)
   ADP + Dimethylallyl diphosphate + H+ <=> Isopnetenyladenosine-5-diphosphate + Diphosphate  (cytoplasm)
   Genes: BN373_RS03845 or WP_002918371.1

Genes: BN373_RS03845, WP_002918371.1, WP_004898885.1, WP_004223705.1